KBase model GCF_000021385.1: Porphyrin and chlorophyll metabolism
Organism: Nitratidesulfovibrio vulgaris str. 'Miyazaki F'
31 reactions and 19 genes.
The model file names no subsystems; reactions are grouped by the subsystem or pathway that their identifiers have in BiGG, VMH, KEGG or MetaCyc, so a group may be only a fragment of its pathway.

- S-Adenosyl-L-methionine + Precorrin 2 <=> S-Adenosyl-homocysteine + H+ + Precorrin 3A in the cytosol. S-Adenosyl-L-methionine:precorrin-4 C20-methyltransferase (EC 2.1.1.130), encoded by DVMF_RS07630. KEGG R03948.
- S-Adenosyl-L-methionine + Precorrin 3B <=> S-Adenosyl-homocysteine + 2 H+ + Precorrin 4 in the cytosol. S-Adenosyl-L-methionine:precorrin-3B C17-methyltransferase (EC 2.1.1.131), encoded by DVMF_RS12695. KEGG R05180.
- S-Adenosyl-L-methionine + Cobalt-precorrin 3 <=> S-Adenosyl-homocysteine + Cobalt-precorrin 4 in the cytosol. precorrin-3B C17-methyltransferase (EC 2.1.1.131), encoded by DVMF_RS12695. KEGG R05809.
- ATP + H+ + Cob(I)yrinate diamide <=> Triphosphate + Adenosyl cobyrinate diamide in the cytosol. ATP:cob(I)yrinic acid-a,c-diamide Cobeta-adenosyltransferase (EC 2.5.1.17), encoded by DVMF_RS01055. KEGG R05220.
- ATP + H+ + Cobinamide <=> Triphosphate + Adenosyl cobinamide in the cytosol. ATP:cobinamide Cobeta-adenosyltransferase (EC 2.5.1.17), encoded by DVMF_RS01055. KEGG R07268.
- ATP + Adenosyl cobinamide <=> ADP + H+ + Adenosyl cobinamide phosphate in the cytosol. Adenosyl cobinamide kinase (EC 2.7.1.156), encoded by DVMF_RS15400. KEGG R05221.
- ATP + (R)-1-Aminopropan-2-yl phosphate + Adenosylcobyric acid <=> ADP + Phosphate + H+ + Adenosyl cobinamide phosphate in the cytosol. adenosylcobyric acid:(R)-1-aminopropan-2-yl phosphate ligase (EC 6.3.1.10), encoded by DVMF_RS04240. KEGG R06529.
- GTP + Adenosyl cobinamide phosphate <=> PPi + H+ + Adenosylcobinamide-GDP in the cytosol. Adenosyl cobinamide phosphate guanyltransferase (EC 2.7.7.62), encoded by DVMF_RS15400. KEGG R05222.
- alpha-Ribazole + Adenosylcobinamide-GDP <=> H+ + GMP + Calomide in the cytosol. Adenosylcobalamin 5'-phosphate synthase (EC 2.7.8.26), encoded by DVMF_RS07060. KEGG R05223.
- GTP + Adenosyl cobinamide <=> GDP + H+ + Adenosyl cobinamide phosphate in the cytosol. rxn04413 (EC 2.7.1.156), encoded by DVMF_RS15400. KEGG R06558.
- ATP + 1-Aminopropan-2-ol + Adenosylcobyric acid <=> ADP + Phosphate + H+ + Adenosyl cobinamide in the cytosol. adenosylcobyric acid:(R)-1-aminopropan-2-ol ligase (ADP-forming) (EC 6.3.1.10), encoded by DVMF_RS04240. KEGG R07302.
- 4 H2O + 4 ATP + 4 L-Glutamine + Adenosyl cobyrinate diamide <=> 4 ADP + 4 Phosphate + 4 L-Glutamate + 4 H+ + Adenosylcobyric acid in the cytosol. adenosylcobyric acid synthase (glutamine-hydrolysing) (EC 6.3.5.10), encoded by DVMF_RS14470. KEGG R05225.
- ATP + L-Glutamate + tRNA-Glu => PPi + AMP + H+ + L-Glutamyl-tRNA-Glu in the cytosol. L-Glutamate:tRNA(Glu) ligase (AMP-forming) (EC 6.1.1.17, 6.1.1.24), encoded by DVMF_RS05080. KEGG R05578.
- NADPH + H+ + L-Glutamyl-tRNA-Glu <=> NADP + L-Glutamate1-semialdehyde + tRNA-Glu in the cytosol. L-glutamate-semialdehyde: NADP+ oxidoreductase(L-glutamyl-tRNA(Glu)-forming) (EC 1.2.1.70), encoded by DVMF_RS01535. KEGG R04109.
- 5-Aminolevulinate <=> L-Glutamate1-semialdehyde in the cytosol. (S)-4-Amino-5-oxopentanoate 4,5-aminomutase (EC 5.4.3.8), encoded by DVMF_RS12705. KEGG R02272.
- 2 5-Aminolevulinate => 2 H2O + H+ + Porphobilinogen in the cytosol. 5-aminolevulinate hydro-lyase (adding 5-aminolevulinate and cyclizing; porphobilinogen-forming) (EC 4.2.1.24), encoded by DVMF_RS14665. KEGG R00036.
- H2O + 4 Porphobilinogen => 4 NH3 + Hydroxymethylbilane in the cytosol. porphobilinogen:(4-[2-carboxyethyl]-3-[carboxymethyl]pyrrol-2-yl)methyltransferase (hydrolysing) (EC 2.5.1.61, 4.3.1.8), encoded by DVMF_RS02985. KEGG R00084.
- Hydroxymethylbilane <=> H2O + UroporphyrinogenIII in the cytosol. Hydroxymethylbilane hydro-lyase(cyclizing) (EC 4.2.1.75), encoded by DVMF_RS13990. KEGG R03165.
- 4 H+ + UroporphyrinogenIII => 4 CO2 + CoproporphyrinogenIII in the cytosol. Uroporphyrinogen-III carboxy-lyase (EC 4.1.1.37), no gene assigned. KEGG R03197.
- O2 + 2 H+ + CoproporphyrinogenIII => 2 H2O + 2 CO2 + ProtoporphyrinogenIX in the cytosol. Coproporphyrinogen:oxygen oxidoreductase(decarboxylating) (EC 1.3.3.3), no gene assigned. KEGG R03220.
- 3 O2 + 2 ProtoporphyrinogenIX => 6 H2O + 2 Protoporphyrin in the cytosol. Protoporphyrinogen-IX:oxygen oxidoreductase (EC 1.3.3.4), no gene assigned. KEGG R03222.
- Protoporphyrin + Fe2+ => Heme + 2 H+ in the cytosol. protoheme ferro-lyase (protoporphyrin-forming) (EC 4.99.1.1), no gene assigned. KEGG R00310.
- H2O + Heme + Farnesyldiphosphate <=> PPi + H+ + hemeO in the cytosol. protoheme IX farnesyltransferase (EC 2.5.1.-), encoded by DVMF_RS02725. KEGG R07411.
- H+ + L-Threonine phosphate => CO2 + (R)-1-Aminopropan-2-yl phosphate in the cytosol. L-threonine-O-3-phosphate carboxy-lyase (EC 4.1.1.81), encoded by DVMF_RS15240. KEGG R06530.
- 2 H+ + Cobalt-precorrin 8 <=> Cobyrinate in the cytosol. precorrin-8X methylmutase (EC 5.4.1.2, 5.4.99.60), encoded by DVMF_RS11425. KEGG R05814.
- Nicotinate ribonucleotide + Dimethylbenzimidazole <=> H+ + Niacin + alpha-Ribazole 5'-phosphate in the cytosol. Nicotinate-nucleotide:dimethylbenzimidazole phospho-D-ribosyltransferase (EC 2.4.2.21), encoded by DVMF_RS10700. KEGG R04148.
- H2O + alpha-Ribazole 5'-phosphate => Phosphate + alpha-Ribazole in the cytosol. alpha-ribazole 5-phosphate phosphatase (EC 3.1.3.73), no gene assigned. KEGG R04594.
- 2 H+ + Siroheme <=> Sirohydrochlorin + Fe2+ in the cytosol. S-Adenosyl-L-methionine:uroporphyrin-III C-methyltransferase (EC 4.99.1.4), encoded by DVMF_RS00740 and DVMF_RS07610. KEGG R02864.
- Co2+ + Sirohydrochlorin <=> 2 H+ + Cobalt-precorrin 2 in the cytosol. sirohydrochlorin cobalt-lyase (EC 4.99.1.3), encoded by DVMF_RS00740 and DVMF_RS07610. KEGG R05807.
- 3 H+ + Precorrin 8 <=> Hydrogenobyrinate in the cytosol. Precorrin 8X 11,12-methylmutase (EC 5.4.1.2, 5.4.99.61), encoded by DVMF_RS11425. KEGG R05177.
- NAD + Precorrin 2 => NADH + 2 H+ + Sirohydrochlorin in the cytosol. S-Adenosyl-L-methionine:uroporphyrin-III C-methyltransferase (EC 1.3.1.76), no gene assigned. KEGG R03947.